suberin monomers biosynthesis in Spirodela polyrhiza
Subsystem of Spirodela_polyrhiza_SEED_model (dengxiao01/model_contorl), a genome-scale metabolic model of Spirodela polyrhiza. It holds 6 reactions and 3 genes.
The model file names no subsystems; reactions are grouped by the subsystem or pathway that their identifiers have in BiGG, VMH, KEGG or MetaCyc, so a group may be only a fragment of its pathway.

1. Feruloyl-CoA:tyramine N-(hydroxycinnamoyl)transferase (rxn01718_c0), EC 2.3.1.110
   Feruloyl-CoA + Tyramine → CoA + H+ + N-Feruloyltyramine  (cytosol_0)
   Genes: Spipo1G0024700

2. acyl-coa thiolase (c18:1(c9)) (rxn12329_x0), EC 3.1.2.-, 3.1.2.2
   H2O + cis-octadec-9-enoyl-coa → CoA + H+ + Oleate  (peroxisome_0)
   Genes: unknown gene

3. RXN-1103 (rxn21324_c0)
   NADPH + O2 + H+ + 4-Coumarate → H2O + NADP + Caffeate  (cytosol_0)
   Genes: Spipo6G0031900

4. RXN-1103 (rxn21324_r0)
   NADPH + O2 + H+ + 4-Coumarate → H2O + NADP + Caffeate  (endoplasmic_Reticulum_0)
   Genes: Spipo6G0031900

5. RXN-2121 (rxn23772_c0), EC 1.1.1.-
   NADP + (9Z)-18-hydroxyoctadec-9-enoate ⇌ NADPH + H+ + 18-Oxooleate  (cytosol_0)
   Genes: Spipo21G0026600

6. RXN-2122 (rxn23773_c0), EC 1.2.1.-
   H2O + NADP + 18-Oxooleate ⇌ NADPH + 2 H+ + 1,18-9Z-octadecenedioic acid  (cytosol_0)
   Genes: unknown gene